One subsystem of Path2Models BMID000000142796, a genome-scale metabolic model of Campylobacter jejuni subsp. jejuni NCTC 11168-BN148: 1 reaction and 1 gene.
The model assigns no subsystems; reactions are grouped by the KEGG pathway of their KEGG reaction, so a group may be only a fragment of its pathway. Arrows are two-way because the pipeline did not curate directions.

- H2O + palmitoyl-CoA ⇌ H(+) + palmitate + CoA in the intracellular. Palmitoyl-CoA hydrolase (EC 3.1.2.2, 3.1.2.22), encoded by BN148_0915. KEGG R01274.

Subsystem: Fatty acid elongation